Path2Models BMID000000141257: Benzoxazinoid biosynthesis
Organism: Bacillus thuringiensis (strain BMB171)
1 reaction and 3 genes.
The model assigns no subsystems; reactions are grouped by the KEGG pathway of their KEGG reaction, so a group may be only a fragment of its pathway. Arrows are two-way because the pipeline did not curate directions.

- indole + D-glyceraldehyde 3-phosphate ⇌ (1S,2R)-1-C-(indol-3-yl)glycerol 3-phosphate(2-) in the intracellular. (1S,2R)-1-C-(indol-3-yl)glycerol 3-phosphate D-glyceraldehyde-3-phosphate-lyase (EC 4.1.2.8, 4.2.1.20), encoded by BMB171_C1098 or MetaCyc_GJBQ_1209_MONOMER or MetaCyc_GJBQ_1210_MONOMER.

Genes: BMB171_C1098, MetaCyc_GJBQ_1209_MONOMER, MetaCyc_GJBQ_1210_MONOMER